iSMUL-20150609-smul33 (euba/BacArena), a genome-scale metabolic model of an organism or community that the file does not name: subsystems with one or two reactions

- 7,8-dihydroneopterin -> 6-hydroxymethyl-7,8-dihydropterin + glycolaldehyde in the cytosol. dihydroneopterin aldolase EC-4.1.2.25, encoded by SMUL_0315.
- 6-hydroxymethyl-7,8-dihydropterin + ATP -> (2-amino-4-hydroxy-7,8-dihydropteridin-6-yl)methyl diphosphate + H+ + AMP in the cytosol. 2-amino-4-hydroxy-6-hydroxymethyldihydropteridine diphosphokinase EC-2.7.6.3, encoded by SMUL_0377.
Subsystem: 6-hydroxymethyl-dihydropterin diphosphate biosynthesis I

- ATP + tRNAgln + L-glutamate + H+ -> AMP + diphosphate + L-glutamyl-tRNAGln in the cytosol. glutamyl-tRNAGln synthetase None, encoded by SMUL_3159.
- ATP + L-glutamine + H2O + L-glutamyl-tRNAGln -> ADP + L-glutamate + H+ + phosphate + L-glutaminyl-tRNAgln in the cytosol. glutaminyl-tRNA synthase (glutamine-hydrolysing) EC-6.3.5.7, encoded by SMUL_0655 or SMUL_1398.
Subsystem: L-glutamine biosynthesis II (tRNA-dependent)

- protoporphyrinogen IX + 3 oxygen -> 3 hydrogen peroxide + protoporphyrin IX in the cytosol. protoporphyrinogen oxidase EC-1.3.3.4, encoded by SMUL_0615.
- protoporphyrin IX + Fe2+ -> protoheme IX + 2 H+ in the cytosol. ferrochelatase EC-4.99.1.1, encoded by SMUL_2319.
Subsystem: heme biosynthesis from uroporphyrinogen-III I (aerobic)

- NAD+ + histidinol -> NADH + H+ + histidinal in the cytosol. Histidinol dehydrogenase None, encoded by SMUL_1918.
- H2O + histidinal + NAD+ -> NADH + L-histidine + 2 H+ in the cytosol. Histidinal dehydrogenase None, encoded by SMUL_1918.
Subsystem: histidine biosynthesis

- NAD+ + ethanol <-> H+ + NADH + acetaldehyde in the cytosol. alcohol dehydrogenase EC-1.1.1.1, encoded by SMUL_2638.
Subsystem: pyruvate fermentation to ethanol I

- menaquinone-6 + protoporphyrinogen IX -> protoporphyrin IX + menaquinol-6 in the cytosol. protoporphyrinogen IX dehydrogenase (menaquinone) EC-1.3.5.3, encoded by SMUL_0615.
Subsystem: heme biosynthesis from uroporphyrinogen-III II (anaerobic)

- sn-glycerol 3-phosphate + acetyl-CoA -> a 1-acyl-sn-glycerol 3-phosphate + CoA in the cytosol. glycerol-3-phosphate 1-O-acyltransferase EC-2.3.1.15, encoded by SMUL_0316.
- a 1-acyl-sn-glycerol 3-phosphate + acetyl-CoA -> dipalmitoyl phosphatidate + CoA in the cytosol. 1-acylglycerol-3-phosphate O-acyltransferase EC-2.3.1.51, encoded by SMUL_2013.
Subsystem: CDP-diacylglycerol biosynthesis I

- &beta-D-fructofuranose 6-phosphate -> α-D-mannose 6-phosphate in the cytosol. Mannose-6-phosphate isomerase EC-5.3.1.8, encoded by SMUL_2483.
Subsystem: D-mannose degradation

- 5-amino-1-(5-phospho-&beta-D-ribosyl)imidazole + S-adenosyl-L-methionine -> formate + 5'-deoxyadenosine + 4-amino-2-methyl-5-phosphomethylpyrimidine + 3 H+ + carbon monoxide + L-methionine in the cytosol. phosphomethylpyrimidine synthase EC-4.1.99.17, encoded by SMUL_0724.
Subsystem: 4-amino-2-methyl-5-diphosphomethylpyrimidine biosynthesis

- all-trans-hexaprenyl diphosphate + 1,4-dihydroxy-6-naphthoate + H+ -> CO2 + diphosphate + demethylmenaquinol-6 in the cytosol. RXN-14909 EC-2.5.1, no gene assigned.
Subsystem: demethylmenaquinol-6 biosynthesis II

- ethylene glycol + NAD+ -> NADH + glycolaldehyde + H+ in the cytosol. lactaldehyde reductase EC-1.1.1.77, encoded by SMUL_2638.
Subsystem: ethylene glycol degradation

- CO2 + ATP + H2O + Urea CH4N2O -> ADP + urea-1-carboxylate + 2 H+ + phosphate in the cytosol. Urea carboxylase EC-6.3.4.6, encoded by SMUL_2950.
- H2O + urea-1-carboxylate + 3 H+ -> 2 ammonium + 2 CO2 in the cytosol. allophanate hydrolase EC-3.5.1.54, encoded by (SMUL_2512 and SMUL_2513) or (SMUL_2948 and SMUL_2949).
Subsystem: urea degradation I

- L-lactaldehyde + H2O + NAD+ -> (S)-lactate + NADH + 2 H+ in the cytosol. lactaldehyde dehydrogenase EC-1.2.1.22, encoded by SMUL_1221 or SMUL_3037 or SMUL_0213.
Subsystem: L-lactaldehyde degradation (aerobic)

- pppGpp + H2O -> diphosphate + H+ + GTP in the cytosol. guanosine-3',5'-bis(diphosphate) 3'-diphosphatase EC-3.1.7.2, encoded by SMUL_0852.
Subsystem: ppGpp biosynthesis

- ATP + 5-formyl-tetrahydrofolate -> phosphate + ADP + 5,10-methenyltetrahydrofolate in the cytosol. 5-Formyltetrahydrofolate cyclo-ligase EC-6.3.3.2, encoded by SMUL_1123.
- tetrahydrofolate + L-serine <-> glycine + 5,10-methylenetetrahydrofolate + H2O in the cytosol. glycine hydroxymethyltransferase EC-2.1.2.1, encoded by SMUL_0753 or SMUL_1020.
Subsystem: formylTHF biosynthesis II

- (S)-4,5-dihydroxypentan-2,3-dione -> (2R,4S)-2-methyl-2,4-dihydroxydihydrofuran-3-one in the cytosol. RXN-10015 None, no gene assigned.
- H2O + (2R,4S)-2-methyl-2,4-dihydroxydihydrofuran-3-one -> (2R,4S)-2-methyl-2,3,3,4-tetrahydroxytetrahydrofuran in the cytosol. RXN-10017 None, no gene assigned.
Subsystem: autoinducer AI-2 biosynthesis I

- a CDP-diacylglycerol + sn-glycerol 3-phosphate -> H+ + CMP + phosphatidylglycerophosphate (1-octadecenoyl(9Z), 2-palmitoyl) in the cytosol. CDP-diacylglycerol-glycerol-3-phosphate 3-phosphatidyltransferase EC-2.7.8.5, encoded by SMUL_1468.
- H2O + phosphatidylglycerophosphate (1-octadecenoyl(9Z), 2-palmitoyl) -> phosphate + 1-18:1-2-16:0-phosphatidylglycerol in the cytosol. phosphatidylglycerophosphatase EC-3.1.3.27, encoded by SMUL_2407.
Subsystem: phosphatidylglycerol biosynthesis II (non-plastidic)

- GDP-4-dehydro-α-D-rhamnose + H+ + NADPH -> GDP-&beta-L-fucose + NADP+ in the cytosol. GDP-L-fucose synthase EC-1.1.1.271, encoded by SMUL_2480.
Subsystem: GDP-L-fucose biosynthesis I (from GDP-D-mannose)

- MoO2-molybdopterin cofactor + GTP + H+ -> diphosphate + guanylyl molybdenum cofactor in the cytosol. molybdenum cofactor guanylyltransferase EC-2.7.7.77, encoded by SMUL_3229.
Subsystem: guanylyl molybdenum cofactor biosynthesis

- a CDP-diacylglycerol + L-serine -> an L-1-phosphatidylserine + CMP + H+ in the cytosol. CDP-diacylglycerol-serine O-phosphatidyltransferase EC-2.7.8.8, encoded by SMUL_2456.
- H+ + an L-1-phosphatidylserine -> an L-1-phosphatidyl-ethanolamine + CO2 in the cytosol. phosphatidylserine decarboxylase EC-4.1.1.65, encoded by SMUL_0963 or SMUL_2457.
Subsystem: phosphatidylethanolamine biosynthesis I

- NADH + (S)-1-pyrroline-5-carboxylate + 2 H+ -> L-proline + NAD+ in the cytosol. pyrroline-5-carboxylate reductase EC-1.5.1.2, encoded by SMUL_2419.
- (S)-1-pyrroline-5-carboxylate + NADPH + 2 H+ -> L-proline + NADP+ in the cytosol. pyrroline-5-carboxylate reductase EC-1.5.1.2, encoded by SMUL_2419.
Subsystem: proline biosynthesis I

- α-D-mannose 6-phosphate -> α-D-mannose 1-phosphate in the cytosol. phosphomannomutase EC-5.4.2.8, encoded by SMUL_0132 or SMUL_2488.
- H+ + GTP + α-D-mannose 1-phosphate -> diphosphate + GDP-α-D-mannose in the cytosol. mannose-1-phosphate guanylyltransferase EC-2.7.7.13, encoded by SMUL_2483.
Subsystem: GDP-mannose biosynthesis

- ATP + tRNAsec + H+ + L-serine -> AMP + L-seryl-tRNAsec + diphosphate in the cytosol. Serine-tRNA ligase EC-6.1.1.11, encoded by SMUL_2453.
Subsystem: selenocysteine biosynthesis I (bacteria)

- dTDP-α-D-glucose -> dTDP-4-dehydro-6-deoxy-α-D-glucopyranose + H2O in the cytosol. dTDP-glucose 4,6-dehydratase EC-4.2.1.46, encoded by SMUL_2486 or SMUL_2563.
- dTDP-4-dehydro-6-deoxy-α-D-glucopyranose -> dTDP-4-dehydro-&beta-L-rhamnose in the cytosol. dTDP-4-dehydrorhamnose 3,5-epimerase EC-5.1.3.13, encoded by SMUL_2565.
Subsystem: dTDP-L-rhamnose biosynthesis I

- ATP + 4'-phosphopantetheine + H+ -> diphosphate + 3'-dephospho-CoA in the cytosol. pantetheine-phosphate adenylyltransferase EC-2.7.7.3, encoded by SMUL_1659.
Subsystem: coenzyme A biosynthesis

- NADP+ + CDP-α-D-abequose -> H+ + NADPH + CDP-4-dehydro-3,6-dideoxy-D-glucose in the cytosol. CDP-abequose synthase EC-1.1.1.341, encoded by SMUL_2477.
Subsystem: CDP-abequose biosynthesis

- adenylo-succinate -> AMP + fumarate in the cytosol. adenylosuccinate lyase EC-4.3.2.2, encoded by SMUL_0110 or SMUL_2590.
Subsystem: adenosine ribonucleotides de novo biosynthesis

- NADH + H+ + a trans-2-enoyl-[acyl-carrier protein] -> NAD+ + a 2,3,4-saturated fatty acyl-[acp] in the cytosol. enoyl-[acyl-carrier-protein] reductase (NADH) EC-1.3.1.9, no gene assigned.
Subsystem: fatty acid elongation -- saturated

- (2E,6E)-farnesyl diphosphate + 3 isopentenyl diphosphate -> 3 diphosphate + all-trans-hexaprenyl diphosphate in the cytosol. hexaprenyl-diphosphate synthase [(2E,6E)-farnesyl-diphosphate specific] EC-2.5.1.83, encoded by SMUL_1907.
Subsystem: hexaprenyl diphosphate biosynthesis

- (2-amino-4-hydroxy-7,8-dihydropteridin-6-yl)methyl diphosphate + 4-aminobenzoate -> diphosphate + 7,8-dihydropteroate in the cytosol. dihydropteroate synthase EC-2.5.1.15, encoded by SMUL_1956.
Subsystem: tetrahydrofolate biosynthesis

- formate + NADP+ -> NADPH + CO2 in the cytosol. formate dehydrogenase (NADP+) EC-1.2.1.43 (EC 1.2.2.1), encoded by SMUL_0079.
Subsystem: Carbon fixation

- H2O + agmatine -> ammonium + N-carbamoylputrescine in the cytosol. agmatine deiminase EC-3.5.3.12, encoded by SMUL_2216.
- H2O + 2 H+ + N-carbamoylputrescine -> CO2 + putrescine + ammonium in the cytosol. N-carbamoylputrescine amidase EC-3.5.1.53, encoded by SMUL_2220.
Subsystem: arginine degradation IV (arginine decarboxylase/agmatine deiminase pathway)

- N-(5-phosphoribosyl)-anthranilate -> 1-(o-carboxyphenylamino)-1'-deoxyribulose 5'-phosphate in the cytosol. phosphoribosylanthranilate isomerase EC-5.3.1.24, encoded by SMUL_2244.
- (1S,2R)-1-C-(indol-3-yl)glycerol 3-phosphate -> Indole + D-glyceraldehyde 3-phosphate in the cytosol. indole-3-glycerol-phosphate lyase EC-4.1.2.8, encoded by SMUL_0559 or SMUL_1055 or SMUL_2365.
Subsystem: tryptophan biosynthesis

- 2-oxoglutarate + L,L-diaminopimelate <-> (S)-2,3,4,5-tetrahydrodipicolinate + H2O + L-glutamate + H+ in the cytosol. LL-diaminopimelate aminotransferase EC-2.6.1.83, encoded by SMUL_0661.
Subsystem: lysine biosynthesis VI

- L-tyrosine + S-adenosyl-L-methionine + NADPH -> L-methionine + 5'-deoxyadenosine + 4-methylphenol + H+ + 2-iminoacetate + NADP+ in the cytosol. 2-iminoacetate synthase EC-4.1.99.19, no gene assigned.
Subsystem: thiazole biosynthesis I (E. coli)

- L-glutamate + 4-methyl-2-oxopentanoate -> L-leucine + 2-oxoglutarate in the cytosol. branched-chain amino acid aminotransferase [EC-2.6.1.6, EC-2.6.1.42] (EC 2.6.1.67), encoded by SMUL_0241.
Subsystem: leucine biosynthesis

- ATP + formate + tetrahydrofolate -> 10-formyl-tetrahydrofolate + ADP + phosphate in the cytosol. formate-tetrahydrofolate ligase EC-6.3.4.3, encoded by SMUL_1061.
Subsystem: formate reduction to 5,10-methylenetetrahydrofolate

- UDP-N-acetyl-α-D-glucosamine -> UDP-N-acetyl-α-D-galactosamine in the cytosol. UDP-N-acetylglucosamine 4-epimerase EC-5.1.3.7, encoded by SMUL_2472.
Subsystem: UDP-N-acetyl-D-galactosamine biosynthesis I

- H2O + L-alanyl-L-glutamate -> L-glutamate + L-alanine in the cytosol. cytosol nonspecific dipeptidase EC-3.4.13.18, encoded by SMUL_1924.
Subsystem: Murein Recycling

- 4-amino-2-methyl-5-diphosphomethylpyrimidine + 2-(2-carboxy-4-methylthiazol-5-yl)ethyl phosphate + 2 H+ -> CO2 + thiamin phosphate + diphosphate in the cytosol. thiamine-phosphate diphosphorylase EC-2.5.1.3, encoded by SMUL_1027.
Subsystem: thiamin diphosphate biosynthesis II (Bacillus)

- 16 H2O + 16 ATP + 4 a reduced ferredoxin + N2 -> 4 an oxidized ferredoxin + H2 + 16 ADP + 2 ammonium + 6 H+ + 16 phosphate in the cytosol. nitrogenase EC-1.18.6.1, encoded by SMUL_1285 or SMUL_1287 or SMUL_1288 or SMUL_1652 or SMUL_1653 or SMUL_1654.
Subsystem: nitrogen fixation

- H+ + arsenate + glutathione -> glutathione disulfide + H2O + arsenite in the cytosol. arsenate reductase (glutaredoxin) EC-1.20.4.1, encoded by SMUL_3116 and SMUL_3118.
Subsystem: arsenate detoxification II (glutaredoxin)

- ATP + pyruvate + bicarbonate -> oxaloacetate + ADP + H+ + phosphate in the cytosol. pyruvate carboxylase EC-6.4.1.1, encoded by SMUL_2577 or SMUL_0789.
Subsystem: incomplete reductive TCA cycle

- menaquinol-6 [cytosol] + tetrachloroethene [periplasm] -> H+ [periplasm] + chloride [periplasm] + trichloroethylene [periplasm] + menaquinone-6 [cytosol]. tetrachloroethene reductive dehalogenase EC-1.97.1.8, encoded by SMUL_1531 and SMUL_1532.
- menaquinol-6 [cytosol] + trichloroethylene [periplasm] -> dichloroethene [periplasm] + H+ [periplasm] + menaquinone-6 [cytosol] + chloride [periplasm]. trichloroethene reductive dehalogenase EC-1.97.1, encoded by SMUL_1531.
Subsystem: tetrachloroethene degradation

- L-aspartate-semialdehyde + pyruvate -> H+ + H2O + (2S,4S)-4-hydroxy-2,3,4,5-tetrahydrodipicolinate in the cytosol. 4-hydroxy-tetrahydrodipicolinate synthase EC-4.3.3.7, encoded by SMUL_1470.
- (2S,4S)-4-hydroxy-2,3,4,5-tetrahydrodipicolinate + NADPH + H+ -> (S)-2,3,4,5-tetrahydrodipicolinate + H2O + NADP+ in the cytosol. 4-hydroxy-tetrahydrodipicolinate reductase EC-1.17.1.8, encoded by SMUL_0234.
Subsystem: lysine biosynthesis I

- ethanol + hydrogen peroxide -> 2 H2O + acetaldehyde in the cytosol. catalase EC-1.11.1.6, encoded by SMUL_3224.
Subsystem: ethanol degradation IV

- 3-deoxy-D-manno-octulosonate + CTP -> diphosphate + CMP-3-deoxy-D-manno-octulosonate in the cytosol. 3-deoxy-manno-octulosonate cytidylyltransferase EC-2.7.7.38, encoded by SMUL_1934.
Subsystem: CMP-KDO biosynthesis II (from D-arabinose 5-phosphate)

- &beta-D-fructofuranose 6-phosphate + ATP -> fructose 1,6-bisphosphate + H+ + ADP in the cytosol. 6-phosphofructokinase EC-2.7.1.11, no gene assigned.
Subsystem: glycolysis II (from fructose-6P)

- pyruvate + L-valine -> 3-methyl-2-oxobutanoate + L-alanine in the cytosol. valine-pyruvate transaminase EC-2.6.1.66, no gene assigned.
Subsystem: alanine biosynthesis I

- D-glyceraldehyde 3-phosphate + D-sedoheptulose 7-phosphate <-> D-xylulose 5-phosphate + D-ribose 5-phosphate in the cytosol. transketolase EC-2.2.1.1, encoded by SMUL_2669.
Subsystem: pentose phosphate pathway (partial)

- H+ + pyruvate + 2-oxobutanoate -> (S)-2-aceto-2-hydroxybutanoate + CO2 in the cytosol. acetolactate synthase EC-2.2.1.6, encoded by SMUL_1643 and SMUL_1644.
- (S)-2-aceto-2-hydroxybutanoate + NADPH + H+ -> (R)-2,3-dihydroxy-3-methylpentanoate + NADP+ in the cytosol. ketol-acid reductoisomerase EC-1.1.1.86, encoded by SMUL_1103.
Subsystem: isoleucine biosynthesis I (from threonine)

- NADH + 2 H+ + FMN -> NAD+ + FMNH2 in the cytosol. FMN reductase [NAD(P)H] EC-1.5.1.39, no gene assigned.
- 2 H+ + NADPH + FMN -> NADP+ + FMNH2 in the cytosol. FMN reductase [NAD(P)H] EC-1.5.1.39, no gene assigned.
Subsystem: 5,6-dimethylbenzimidazole biosynthesis

- ATP + L-threonine -> H+ + ADP + L-threonine 3-O-phosphate in the cytosol. L-threonine kinase EC-2.7.1.177, no gene assigned.
- H+ + L-threonine 3-O-phosphate -> (R)-1-amino-2-propanol O-2-phosphate + CO2 in the cytosol. threonine-phosphate decarboxylase EC-4.1.1.81, encoded by SMUL_1544.
Subsystem: aminopropanol phosphate biosynthesis I

- 2-aminoethylphosphonate + pyruvate -> phosphonoacetaldehyde + L-alanine in the cytosol. 2-aminoethylphosphonate-pyruvate transaminase EC-2.6.1.37, encoded by SMUL_2960.
- phosphonoacetaldehyde + H2O -> H+ + acetaldehyde + phosphate in the cytosol. phosphonoacetaldehyde hydrolase EC-3.11.1.1, encoded by SMUL_2959.
Subsystem: 2-aminoethylphosphonate degradation I

- 2 H+ + 5,10-methylenetetrahydrofolate + a reduced ferredoxin -> 5-methyl-tetrahydrofolate + an oxidized ferredoxin in the cytosol. methylenetetrahydrofolate reductase (ferredoxin) EC-1.5.7.1, no gene assigned.
Subsystem: folate transformations I

- a reduced thioredoxin + phosphoadenosine-5'-phosphosulfate -> sulfite + adenosine 3',5'-bisphosphate + an oxidized thioredoxin + 2 H+ in the cytosol. phosphoadenylyl-sulfate reductase (thioredoxin) EC-1.8.4.8, encoded by SMUL_3086.
- sulfite + 3 NADPH + 5 H+ -> 3 H2O + 3 NADP+ + hydrogen sulfide in the cytosol. sulfite reductase (NADPH) EC-1.8.1.2, encoded by SMUL_3092.
Subsystem: sulfate reduction I (assimilatory)

- formate + NAD+ -> NADH + CO2 in the cytosol. formate dehydrogenase EC-1.2.1.2, encoded by SMUL_0079.
Subsystem: formate oxidation to CO2

- &beta-D-glucose 6-phosphate <-> &beta-D-fructofuranose 6-phosphate in the cytosol. Glucose-6-phosphate isomerase EC-5.3.1.9, encoded by SMUL_1418.
Subsystem: UDP-N-acetyl-D-glucosamine biosynthesis I

- adenosylcobinamide-GDP + α-ribazole 5'-phosphate -> H+ + adenosylcobalamin 5'-phosphate + GMP in the cytosol. adenosylcobinamide-GDP ribazoletransferase EC-2.7.8.26, encoded by SMUL_1549.
- H2O + adenosylcobalamin 5'-phosphate -> phosphate + coenzyme B12 in the cytosol. adenosylcobalaminalpha-ribazole phosphatase EC-3.1.3.73, encoded by SMUL_1550 or SMUL_2092.
Subsystem: adenosylcobalamin biosynthesis from cobyrinate a,c-diamide I

- isopentenyl diphosphate + (2E,6E)-farnesyl diphosphate -> diphosphate + geranylgeranyl diphosphate in the cytosol. geranylgeranyl diphosphate synthase EC-2.5.1.29, encoded by SMUL_2670 or SMUL_1907.
Subsystem: geranylgeranyl diphosphate biosynthesis

- H2 [periplasm] + 2 H+ [cytosol] + menaquinone-6 [cytosol] -> 2 H+ [periplasm] + menaquinol-6 [cytosol]. hydrogenase (acceptor) EC-1.12.99.6, encoded by SMUL_1423 and SMUL_1424 and SMUL_1425.
Subsystem: hydrogen oxidation I (anaerobic)

- L-homoserine + NADP+ <-> NADPH + L-aspartate-semialdehyde + H+ in the cytosol. homoserine dehydrogenase EC-1.1.1.3, encoded by SMUL_0230.
Subsystem: homoserine biosynthesis

- L-homoserine + acetyl-CoA -> CoA + O-acetyl-L-homoserine in the cytosol. homoserine O-acetyltransferase EC-2.3.1.31, encoded by SMUL_0657.
- hydrogen sulfide + O-acetyl-L-homoserine -> H+ + L-homocysteine + acetate in the cytosol. O-acetylhomoserine aminocarboxypropyltransferase EC-2.5.1.49, encoded by SMUL_1910 or SMUL_3094.
Subsystem: homocysteine biosynthesis

- H+ + (S)-2-acetolactate + NADPH -> NADP+ + (R)-2,3-dihydroxy-3-methylbutanoate in the cytosol. ketol-acid reductoisomerase EC-1.1.1.86, encoded by SMUL_1103.
- (R)-2,3-dihydroxy-3-methylbutanoate -> H2O + 3-methyl-2-oxobutanoate in the cytosol. dihydroxy-acid dehydratase EC-4.2.1.9, encoded by SMUL_0089.
Subsystem: valine biosynthesis

- nitrite + 7 H+ + 6 a reduced c-type cytochrome -> 6 an oxidized c-type cytochrome + ammonia + 2 H2O in the cytosol. nitrite reductase (cytochrome; ammonia-forming) EC-1.7.2.2, encoded by SMUL_0892 or SMUL_0891 or SMUL_0889 or SMUL_0890 or SMUL_2170.
Subsystem: nitrate reduction IV (dissimilatory)

- 2 H+ + a reduced ferredoxin <-> H2 + an oxidized ferredoxin in the cytosol. ferredoxin hydrogenase EC-1.12.7.2, encoded by SMUL_1306 and SMUL_1307 and SMUL_1308 and SMUL_1309 and SMUL_1310.
Subsystem: hydrogen production III

- demethylmenaquinol-6 + S-adenosyl-L-methionine -> H+ + S-adenosyl-L-homocysteine + menaquinol-6 in the cytosol. demethylmenaquinone methyltransferase EC-2.1.1.163, encoded by SMUL_0357.
Subsystem: menaquinol-6 biosynthesis

- 4-amino-2-methyl-5-diphosphomethylpyrimidine + 2-[(2R,5Z)-(2-carboxy-4-methylthiazol-5(2H)-ylidene]ethyl phosphate + 2 H+ -> CO2 + thiamin phosphate + diphosphate in the cytosol. thiamine-phosphate diphosphorylase EC-2.5.1.3, encoded by SMUL_1027.
Subsystem: thiamin diphosphate biosynthesis I (E. coli)

- menaquinol-6 [cytosol] + dimethyl sulfoxide [periplasm] -> H2O [periplasm] + menaquinone-6 [cytosol] + dimethyl sulfide [periplasm]. dimethylsulfoxide reductase EC-1.8.5.3, encoded by SMUL_2312 and SMUL_2313 and SMUL_2314.
Subsystem: NADH to dimethyl sulfoxide electron transfer

- menaquinol-6 [cytosol] + oxygen [cytosol] + 4 H+ [cytosol] -> 4 H+ [periplasm] + menaquinone-6 [cytosol] + 2 H2O [cytosol]. RXN0-5266 |EC-1.10.3.g|, encoded by SMUL_0741 and SMUL_0742.
Subsystem: succinate to cytochrome bd oxidase electron transfer

- H+ + (R)-lactate -> H2O + methylglyoxal in the cytosol. D-lactate dehydratase EC-4.2.1.130, encoded by SMUL_0442.
Subsystem: Methylglyoxal Metabolism

- D-erythrose 4-phosphate + D-xylulose 5-phosphate -> D-glyceraldehyde 3-phosphate + &beta-D-fructofuranose 6-phosphate in the cytosol. transketolase EC-2.2.1.1, encoded by SMUL_2669.
- NAD+ + (S)-lactate <-> H+ + pyruvate + NADH in the cytosol. L-lactate dehydrogenase EC-1.1.1.27, encoded by SMUL_0438.
Subsystem: glucose and xylose degradation

- (2E,6E)-farnesyl diphosphate + 8 isopentenyl diphosphate -> 8 diphosphate + di-trans,octa-cis-undecaprenyl diphosphate in the cytosol. ditrans,polycis-undecaprenyl-diphosphate synthase [(2E,6E)-farnesyl-diphosphate specific] EC-2.5.1.31, encoded by SMUL_0600.
Subsystem: di-trans,poly-cis-undecaprenyl phosphate biosynthesis

- glycine + ATP + 5-phospho-&beta-D-ribosylamine -> N1-(5-phospho-&beta-D-ribosyl)glycinamide + ADP + H+ + phosphate in the cytosol. phosphoribosylamine-glycine ligase EC-6.3.4.13, encoded by SMUL_0776.
Subsystem: superpathway of 5-aminoimidazole ribonucleotide biosynthesis

- L-homocysteine + 5-methyltetrahydropteroyl tri-L-glutamate -> L-methionine + tetrahydropteroyl tri-L-glutamate in the cytosol. 5-methyltetrahydropteroyltriglutamate-homocysteine S-methyltransferase EC-2.1.1.14, encoded by SMUL_1045.
Subsystem: methionine biosynthesis III

- D-ribulose 5-phosphate <-> D-xylulose 5-phosphate in the cytosol. ribulose-phosphate 3-epimerase EC-5.1.3.1, encoded by SMUL_2245.
Subsystem: Pentose Phosphate Pathway

- L-glutamate + N-acetyl-L-ornithine -> L-ornithine + N-acetyl-L-glutamate in the cytosol. glutamate N-acetyltransferase EC-2.3.1.35, encoded by SMUL_2247.
Subsystem: arginine biosynthesis II (acetyl cycle)

- H+ [periplasm] + menaquinol-6 [cytosol] + trimethylamine N-oxide [periplasm] -> H2O [periplasm] + menaquinone-6 [cytosol] + trimethylamine [periplasm]. trimethylamine-N-oxide reductase (cytochrome c) EC-1.7.2.3, encoded by SMUL_0500.
Subsystem: NADH to trimethylamine N-oxide electron transfer

- H2O + S-methyl-5'-thioadenosine -> adenine + S-methyl-5-thio-D-ribose in the cytosol. methylthioadenosine nucleosidase EC-3.2.2.16, encoded by SMUL_0698.
- ATP + S-methyl-5-thio-D-ribose -> H+ + ADP + S-methyl-5-thio-α-D-ribose 1-phosphate in the cytosol. S-methyl-5-thioribose kinase EC-2.7.1.100, encoded by SMUL_0901.
Subsystem: S-methyl-5'-thioadenosine degradation I

- nitrate [periplasm] + menaquinol-6 [cytosol] -> nitrite [periplasm] + menaquinone-6 [cytosol] + H2O [periplasm]. nitrate reductase EC-1.7.99.4, encoded by SMUL_0934 and SMUL_0935 and SMUL_0936 and SMUL_0937 and SMUL_0938 and SMUL_0939 and SMUL_0940.
Subsystem: Nitrogen Metabolism

- menaquinone-6 + (S)-dihydroorotate -> orotate + menaquinol-6 in the cytosol. dihydroorotate dehydrogenase (quinone) EC-1.3.5.2, encoded by SMUL_1472.
Subsystem: UMP biosynthesis

- L-aspartate-semialdehyde + NADPH + putrescine + H+ -> H2O + NADP+ + carboxyspermidine in the cytosol. carboxynorspermidine synthase EC-1.5.1.43, encoded by SMUL_2982.
- H+ + carboxyspermidine -> spermidine + CO2 in the cytosol. carboxyspermidine decarboxylase EC-4.1.1, encoded by SMUL_2978.
Subsystem: spermidine biosynthesis II

- NADPH + dUMP + H+ + 5,10-methylenetetrahydrofolate -> tetrahydrofolate + dTMP + NADP+ in the cytosol. thymidylate synthase (FAD) EC-2.1.1.148, encoded by SMUL_3300.
Subsystem: pyrimidine deoxyribonucleotides de novo biosynthesis III

- 5-amino-1-(5-phospho-&beta-D-ribosyl)imidazole + CO2 -> 5-amino-1-(5-phospho-D-ribosyl)imidazole-4-carboxylate + 2 H+ in the cytosol. phosphoribosylaminoimidazole carboxylase EC-4.1.1.21, encoded by SMUL_2298.
Subsystem: inosine-5'-phosphate biosynthesis II

- H+ + sulfate + ATP -> diphosphate + adenosine 5'-phosphosulfate in the cytosol. sulfate adenylyltransferase EC-2.7.7.4, encoded by SMUL_2405 or (SMUL_3087 and SMUL_3088).
Subsystem: sulfate activation for sulfonation

- H2O + pyruvate + menaquinone-6 -> CO2 + acetate + menaquinol-6 in the cytosol. pyruvate dehydrogenase (quinone) EC-1.2.5.1, encoded by SMUL_1703.
Subsystem: pyruvate oxidation pathway

- D-glyceraldehyde 3-phosphate + D-sedoheptulose 7-phosphate <-> D-erythrose 4-phosphate + &beta-D-fructofuranose 6-phosphate in the cytosol. transaldolase EC-2.2.1.2, encoded by SMUL_0285.
- D-ribulose 5-phosphate -> D-ribose 5-phosphate in the cytosol. Ribose-5-phosphate isomerase EC-5.3.1.6, encoded by SMUL_1058.
Subsystem: pentose phosphate pathway (non-oxidative branch)

- L-ornithine + carbamoyl-phosphate -> H+ + phosphate + L-citrulline in the cytosol. ornithine carbamoyltransferase EC-2.1.3.3, encoded by SMUL_0534.
Subsystem: arginine biosynthesis I (via L-ornithine)

- ATP + D-glycerate -> H+ + 3-phospho-D-glycerate + ADP in the cytosol. glycerate 3-kinase EC-2.7.1.31, encoded by SMUL_3219.
Subsystem: Glyoxylate Metabolism

- UDP-α-D-glucose <-> UDP-α-D-galactose in the cytosol. UDP-glucose 4-epimerase EC-5.1.3.2, encoded by SMUL_2467 or SMUL_2567.
Subsystem: colanic acid building blocks biosynthesis

- H2O + &beta-nicotinamide D-ribonucleotide -> phosphate + 1-(&beta-D ribofuranosyl)nicotinamide in the cytosol. 5'-nucleotidase EC-3.1.3.5, encoded by SMUL_0256.
Subsystem: NAD salvage pathway II

- L-glutamate + 2-oxo-3-phenylpropanoate <-> L-phenylalanine + 2-oxoglutarate in the cytosol. aromatic-amino-acid transaminase EC-2.6.1.57, encoded by SMUL_0295.
Subsystem: phenylalanine biosynthesis I

- 3 H+ + 2 NADPH + preQ0 -> preQ1 + 2 NADP+ in the cytosol. preQ1 synthase EC-1.7.1.13, encoded by SMUL_0005.
Subsystem: queuosine biosynthesis

- ATP [cytosol] + H2O [cytosol] + Cu2+ [cytosol] -> Cu2+ [periplasm] + ADP [cytosol] + H+ [cytosol] + phosphate [cytosol]. Cu2+-exporting ATPase EC-3.6.3.4, encoded by SMUL_2754 or SMUL_2503 or SMUL_2036 or SMUL_1016.
- Calcium [cytosol] + Na+ [periplasm] <-> Na+ [cytosol] + Calcium [periplasm]. calcium / sodium antiporter, encoded by SMUL_1303.
Subsystem: Inorganic Ion Transport and Metabolism

- H2O + N-Acetyl-D-muramoyl-L-alanine -> N-Acetyl-D-muramoate + L-alanine in the cytosol. N-acetylmuramoyl-L-alanine amidase (EC 3.5.1.28), no gene assigned.
- undecaprenyldiphospho-N-acetyl-(N-acetylglucosaminyl)muramoyl-L-alanyl-γ-D-glutamyl-meso-2,6-diaminopimeloyl-D-alanyl-D-alanine -> H+ + Peptidoglycan subunit of Escherichia coli + Undecaprenyl diphosphate in the cytosol. Peptidoglycan subunit synthesis, no gene assigned.
Subsystem: Peptidoglycan Biosynthesis

- ADP-L-glycero-D-manno-heptose + ATP -> H+ + ADP + ADP-L-glycero-D-manno-heptose-7-phosphate in the cytosol. RFAC HP, no gene assigned.
Subsystem: LPS Biosynthesis - adphep

- H+ + D-glucosamine 1-phosphate + UTP -> diphosphate + UDP-glucosamine in the cytosol. UDP-glucosamine diphosphorylase, no gene assigned.
Subsystem: Aminosugar Metabolism

- L-cysteine + dethiobiotin <-> H+ + Biotin + L-alanine in the cytosol. biotin synthase (ala-L producing), no gene assigned.
Subsystem: biotin biosynthesis from 8-amino-7-oxononanoate II